One subsystem of Rubrobacter_xylanophilus_DSM_9941_SEED_model (yw595/SEED), a genome-scale metabolic model of Rubrobacter xylanophilus DSM 9941: 3 reactions and 5 genes.

1. rxn03394, EC 1.14.13.-
   NADPH + O2 + H+ + 2-Octaprenylphenol → H2O + NADP + 2-Octaprenyl-6-hydroxyphenol  (cytosol)
   Genes: (peg.1227) or (peg.1948)

2. rxn03397, EC 2.1.1.-
   S-Adenosyl-L-methionine + 2-Octaprenyl-6-methoxy-1,4-benzoquinone → S-Adenosyl-homocysteine + H+ + 2-Octaprenyl-3-methyl-6-methoxy-1,4-benzoquinone  (cytosol)
   Genes: (peg.1738) or (peg.2519)

3. Hydroxybenzoate octaprenyltransferase, EC 2.5.1.-
   4-Hydroxybenzoate + Farnesylfarnesylgeraniol → PPi + 3-Octaprenyl-4-hydroxybenzoate  (cytosol)
   Genes: peg.2405

Genes: peg.1227, peg.1948, peg.1738, peg.2519, peg.2405

Subsystem: Ubiquinone Biosynthesis